# Biosynthesis of various plant secondary metabolites - Streptococcus suis ST1 (serotype 1)
KEGG pathway srp00999
Organism: Streptococcus suis ST1 (serotype 1) (Prokaryotes > Bacteria > Bacilli > Streptococcus)
Projected from a reference pathway through KEGG orthologs, so not all of it need apply to this organism.
Class: Metabolism > Biosynthesis of other secondary metabolites

## Reactions
  L-Methionine => S-Adenosyl-L-methionine. Orthophosphate + Diphosphate + S-Adenosyl-L-methionine <=> ATP + L-Methionine + H2O (R00177, EC 2.5.1.6). Catalysed by S-adenosylmethionine synthetase: SSUST1_1500.
  cis-beta-D-Glucosyl-2-hydroxycinnamate => cis-2-Hydroxycinnamate. cis-beta-D-Glucosyl-2-hydroxycinnamate + H2O <=> cis-2-Hydroxycinnamate + D-Glucose (R04998, EC 3.2.1.21). Catalysed by beta-glucosidase: SSUST1_2041, SSUST1_2039.
